KBase model GCF_000328765.2: Lysine biosynthesis
Organism: Tepidanaerobacter acetatoxydans Re1
7 reactions and 5 genes.
The model file names no subsystems; reactions are grouped by the subsystem or pathway that their identifiers have in BiGG, VMH, KEGG or MetaCyc, so a group may be only a fragment of its pathway.

1. UDP-N-acetylmuramoyl-L-alanyl-D-glutamate:(L)-meso-2,6-diaminoheptanedioate gamma-ligase (ADP-forming), EC 6.3.2.13
   ATP + meso-2,6-Diaminopimelate + UDP-N-acetylmuramoyl-L-alanyl-D-glutamate → ADP + Phosphate + H+ + UDP-N-acetylmuramoyl-L-alanyl-D-gamma-glutamyl-meso-2-6-diaminopimelate  (cytosol)
   Genes: TEPIRE1_RS05635

2. UDP-N-acetylmuramoyl-L-alanyl-D-glutamyl-meso-2,6-diaminoheptanedioate:D-alanyl-D-alanine ligase(ADP-forming), EC 6.3.2.10, 6.3.2.15
   ATP + Ala-Ala + UDP-N-acetylmuramoyl-L-alanyl-D-gamma-glutamyl-meso-2-6-diaminopimelate → ADP + Phosphate + H+ + UDP-N-acetylmuramoyl-L-alanyl-D-glutamyl-6-carboxy-L-lysyl-D-alanyl- D-alanine  (cytosol)

3. meso-2,6-diaminoheptanedioate:NADP+ oxidoreductase (deaminating), EC 1.4.1.16
   H2O + NADP + meso-2,6-Diaminopimelate ⇌ NADPH + NH3 + H+ + L-2-Amino-6-oxopimelate  (cytosol)
   Genes: TEPIRE1_RS01725 and TEPIRE1_RS09970

4. rxn03012, EC 3.5.99.-
   L-2-Amino-6-oxopimelate ⇌ H2O + H+ + tetrahydrodipicolinate  (cytosol)

5. meso-2,6-diaminoheptanedioate carboxy-lyase (L-lysine-forming), EC 4.1.1.20
   H+ + meso-2,6-Diaminopimelate → CO2 + L-Lysine  (cytosol)
   Genes: TEPIRE1_RS06840

6. acetyl-CoA:2-oxoglutarate C-acetyltransferase (thioester-hydrolysing, carboxymethyl forming), EC 2.3.3.14, 4.1.3.21
   H2O + Acetyl-CoA + 2-Oxoglutarate → CoA + H+ + Homocitrate  (cytosol)
   Genes: TEPIRE1_RS00765

7. 2,3,4,5-Tetrahydrodipicolinate:NADP+ oxidoreductase, EC 1.3.1.26
   NADPH + H+ + Dihydrodipicolinate → NADP + tetrahydrodipicolinate  (cytosol)

Genes: TEPIRE1_RS05635, TEPIRE1_RS01725, TEPIRE1_RS09970, TEPIRE1_RS06840, TEPIRE1_RS00765